Reactions with no subsystem in Saccharomyces cerevisiae S288C (part 9 of 132)
Subsystem of modelSCE_BGL (edkerk/pcSecYeastSpecies), a genome-scale metabolic model of Saccharomyces cerevisiae S288C. It holds 21256 reactions and 874 genes.

1627. YAL023C M9 ERAD2B (YAL023C_ERAD2B)
   YAL023C_M9_misf => YAL023C_M9_misf_G1  (endoplasmic reticulum)

1628. YAL023C_M9_ER demanosylation_s_ERAD3A_sec_Mns1p_complex (YAL023C_ERAD3A_sec_Mns1p_complex)
   3 H2O + YAL023C_M9_misf_G1 => 3 D-mannose + YAL023C_M9_misf_G2  (endoplasmic reticulum)

1629. YAL023C_M9_ERNG_FL_NG_Htm1p_Pdi1P complex ER demanosylation (YAL023C_ERAD4A_sec_Mnl1p_Pdi1p_complex)
   3 H2O + YAL023C_M9_misf_G2 => 3 D-mannose + YAL023C_M9_misf_G3  (endoplasmic reticulum)

1630. YAL023C M9 GPImisfoldII (YAL023C_ERAD5B)
   YAL023C_M9_misf_G3 => YAL023C_M9_misf_G4  (endoplasmic reticulum)

1631. YAL023C M9 sec Cue1p Ubc6p Ubc7p Hrd1p Hrd3p Der1p complex (YAL023C_ERADM_sec_Cue1p_Ubc6p_Ubc7p_Hrd1p_Hrd3p_Der1p_complex)
   YAL023C_M9_misf_G4 => YAL023C_M9_misf_G5  (endoplasmic reticulum)

1632. YAL023C M9 ERADM2 sec Cue1p Ubc6p Ubc7p Doa10p complex (YAL023C_ERADM2_sec_Cue1p_Ubc6p_Ubc7p_Doa10p_complex)
   YAL023C_M9_misf_G4 => YAL023C_M9_misf_G5  (endoplasmic reticulum)

1633. YAL023C M9 cycle accumulation (YAL023C_cycle_accumulation)
   YAL023C_M9_misf => YAL023C_M9_misf2  (endoplasmic reticulum)

1634. YAL023C M9 cycle accumulation sec acc kar2p complex (YAL023C_cycle_accumulation_sec_acc_Kar2p_complex)
   190 H2O + 190 ATP + YAL023C_M9_misf2 => 190 H+ + 190 phosphate + 190 ADP + YAL023C_M9_misfolding_acc  (endoplasmic reticulum)

1635. YAL053W_ERNG_NG_OSTC_complex ER N-glycosylation (YAL053W_ERNG_NG_sec_OSTC_complex)
   5 Glucose(3)Mannose(9)GlucoseNAc(2)-PP-dolichol + YAL053W => 5 dolichyl phosphate + YAL053W_G3M9  (endoplasmic reticulum)

1636. YAL053W_ERNG_FLI_NG_Cwh41p_complex ER Glycan trimming I (YAL053W_ERNG_FLI_NG_sec_Cwh41p_complex)
   5 H2O + YAL053W_G3M9 => 5 D-glucose + YAL053W_G2M9  (endoplasmic reticulum)

1637. YAL053W_ERNG_FLII_NG_Rot2p_complex ER Glycan trimming II (YAL053W_ERNG_FLII_NG_sec_Rot2p_complex)
   5 H2O + YAL053W_G2M9 => 5 D-glucose + YAL053W_G1M9  (endoplasmic reticulum)

1638. YAL053W_ERNG_FLIII_NG_Rot2p_complex ER Glycan trimming III (YAL053W_ERNG_FLIII_NG_sec_Rot2p_complex)
   5 H2O + YAL053W_G1M9 => 5 D-glucose + YAL053W_M9  (endoplasmic reticulum)

1639. YAL053W_ERNG_FLIV_NG_Mns1p_complex ER demanosylation I (YAL053W_ERNG_FLIV_NG_sec_Mns1p_complex)
   5 H2O + YAL053W_M9 => 5 D-mannose + YAL053W_M8  (endoplasmic reticulum)

1640. YAL053W_M8_COPII_TransM_ERGL1B_sec_Sec12p_Sar1p_Sec23p_Sec24p_Bet1p_Bos1p_complex Pre budding complex forming for soluble proteins (YAL053W_COPII_TransM_ERGL1B_sec_Sec12p_Sar1p_Sec23p_Sec24p_Bet1p_Bos1p_complex)
   H2O + GTP + YAL053W_M8 => H+ + phosphate + GDP + YAL053W_M8_COP_coated  (endoplasmic reticulum)

1641. YAL053W M9 ERAD misfold sec Kar2p complex (YAL053W_misfold_ERAD_sec_Kar2p_complex)
   20 H2O + 20 ATP + YAL053W_M9 => 20 H+ + 20 phosphate + 20 ADP + YAL053W_M9_misf  (endoplasmic reticulum)

1642. YAL053W M9 ERAD2B (YAL053W_ERAD2B)
   YAL053W_M9_misf => YAL053W_M9_misf_G1  (endoplasmic reticulum)

1643. YAL053W_M9_ER demanosylation_s_ERAD3A_sec_Mns1p_complex (YAL053W_ERAD3A_sec_Mns1p_complex)
   5 H2O + YAL053W_M9_misf_G1 => 5 D-mannose + YAL053W_M9_misf_G2  (endoplasmic reticulum)

1644. YAL053W_M9_ERNG_FL_NG_Htm1p_Pdi1P complex ER demanosylation (YAL053W_ERAD4A_sec_Mnl1p_Pdi1p_complex)
   5 H2O + YAL053W_M9_misf_G2 => 5 D-mannose + YAL053W_M9_misf_G3  (endoplasmic reticulum)

1645. YAL053W M9 GPImisfoldII (YAL053W_ERAD5B)
   YAL053W_M9_misf_G3 => YAL053W_M9_misf_G4  (endoplasmic reticulum)

1646. YAL053W M9 sec Cue1p Ubc6p Ubc7p Hrd1p Hrd3p Der1p complex (YAL053W_ERADM_sec_Cue1p_Ubc6p_Ubc7p_Hrd1p_Hrd3p_Der1p_complex)
   YAL053W_M9_misf_G4 => YAL053W_M9_misf_G5  (endoplasmic reticulum)

1647. YAL053W M9 ERADM2 sec Cue1p Ubc6p Ubc7p Doa10p complex (YAL053W_ERADM2_sec_Cue1p_Ubc6p_Ubc7p_Doa10p_complex)
   YAL053W_M9_misf_G4 => YAL053W_M9_misf_G5  (endoplasmic reticulum)

1648. YAL053W M9 cycle accumulation (YAL053W_cycle_accumulation)
   YAL053W_M9_misf => YAL053W_M9_misf2  (endoplasmic reticulum)

1649. YAL053W M9 cycle accumulation sec acc kar2p complex (YAL053W_cycle_accumulation_sec_acc_Kar2p_complex)
   200 H2O + 200 ATP + YAL053W_M9_misf2 => 200 H+ + 200 phosphate + 200 ADP + YAL053W_M9_misfolding_acc  (endoplasmic reticulum)

1650. YAR071W_ERNG_NG_OSTC_complex ER N-glycosylation (YAR071W_ERNG_NG_sec_OSTC_complex)
   10 Glucose(3)Mannose(9)GlucoseNAc(2)-PP-dolichol + YAR071W => 10 dolichyl phosphate + YAR071W_G3M9  (endoplasmic reticulum)

1651. YAR071W_ERNG_FLI_NG_Cwh41p_complex ER Glycan trimming I (YAR071W_ERNG_FLI_NG_sec_Cwh41p_complex)
   10 H2O + YAR071W_G3M9 => 10 D-glucose + YAR071W_G2M9  (endoplasmic reticulum)

1652. YAR071W_ERNG_FLII_NG_Rot2p_complex ER Glycan trimming II (YAR071W_ERNG_FLII_NG_sec_Rot2p_complex)
   10 H2O + YAR071W_G2M9 => 10 D-glucose + YAR071W_G1M9  (endoplasmic reticulum)

1653. YAR071W_ERNG_FLIII_NG_Rot2p_complex ER Glycan trimming III (YAR071W_ERNG_FLIII_NG_sec_Rot2p_complex)
   10 H2O + YAR071W_G1M9 => 10 D-glucose + YAR071W_M9  (endoplasmic reticulum)

1654. YAR071W_ERNG_FLIV_NG_Mns1p_complex ER demanosylation I (YAR071W_ERNG_FLIV_NG_sec_Mns1p_complex)
   10 H2O + YAR071W_M9 => 10 D-mannose + YAR071W_M8  (endoplasmic reticulum)

1655. YAR071W_M8_s_COPII_normal_ERGL1A_sec_Sec12p_Sar1p_Sec23p_Sec24p_Erv29p_Bet1p_Bos1p_complex Pre budding complex forming for soluble proteins (YAR071W_COPII_normal_ERGL1A_sec_Sec12p_Sar1p_Sec23p_Sec24p_Erv29p_Bet1p_Bos1p_complex)
   H2O + GTP + YAR071W_M8 => H+ + phosphate + GDP + YAR071W_M8_COP_coated  (endoplasmic reticulum)

1656. YAR071W M9 ERAD misfold sec Kar2p complex (YAR071W_misfold_ERAD_sec_Kar2p_complex)
   12 H2O + 12 ATP + YAR071W_M9 => 12 H+ + 12 phosphate + 12 ADP + YAR071W_M9_misf  (endoplasmic reticulum)

1657. YAR071W M9 ERAD2B (YAR071W_ERAD2B)
   YAR071W_M9_misf => YAR071W_M9_misf_G1  (endoplasmic reticulum)

1658. YAR071W_M9_ER demanosylation_s_ERAD3A_sec_Mns1p_complex (YAR071W_ERAD3A_sec_Mns1p_complex)
   10 H2O + YAR071W_M9_misf_G1 => 10 D-mannose + YAR071W_M9_misf_G2  (endoplasmic reticulum)

1659. YAR071W_M9_ERNG_FL_NG_Htm1p_Pdi1P complex ER demanosylation (YAR071W_ERAD4A_sec_Mnl1p_Pdi1p_complex)
   10 H2O + YAR071W_M9_misf_G2 => 10 D-mannose + YAR071W_M9_misf_G3  (endoplasmic reticulum)

1660. YAR071W M9 GPImisfoldII (YAR071W_ERAD5B)
   YAR071W_M9_misf_G3 => YAR071W_M9_misf_G4  (endoplasmic reticulum)

1661. YAR071W_M9_Survaliancecplx formation of misfoled protein_Yos9p_Hrd3p_Hrd1p_Usa1p_Der1p (YAR071W_ERADL_sec_Cue1p_Ubc6p_Ubc7p_Yos9p_Hrd1p_Hrd3p_Der1p_Usa1p_complex)
   YAR071W_M9_misf_G4 => YAR071W_M9_misf_G5  (endoplasmic reticulum)

1662. YAR071W M9 cycle accumulation (YAR071W_cycle_accumulation)
   YAR071W_M9_misf => YAR071W_M9_misf2  (endoplasmic reticulum)

1663. YAR071W M9 cycle accumulation sec acc kar2p complex (YAR071W_cycle_accumulation_sec_acc_Kar2p_complex)
   120 H2O + 120 ATP + YAR071W_M9_misf2 => 120 H+ + 120 phosphate + 120 ADP + YAR071W_M9_misfolding_acc  (endoplasmic reticulum)

1664. YBR036C_ERNG_NG_OSTC_complex ER N-glycosylation (YBR036C_ERNG_NG_sec_OSTC_complex)
   2 Glucose(3)Mannose(9)GlucoseNAc(2)-PP-dolichol + YBR036C => 2 dolichyl phosphate + YBR036C_G3M9  (endoplasmic reticulum)

1665. YBR036C_ERNG_FLI_NG_Cwh41p_complex ER Glycan trimming I (YBR036C_ERNG_FLI_NG_sec_Cwh41p_complex)
   2 H2O + YBR036C_G3M9 => 2 D-glucose + YBR036C_G2M9  (endoplasmic reticulum)

1666. YBR036C_ERNG_FLII_NG_Rot2p_complex ER Glycan trimming II (YBR036C_ERNG_FLII_NG_sec_Rot2p_complex)
   2 H2O + YBR036C_G2M9 => 2 D-glucose + YBR036C_G1M9  (endoplasmic reticulum)

1667. YBR036C_ERNG_FLIII_NG_Rot2p_complex ER Glycan trimming III (YBR036C_ERNG_FLIII_NG_sec_Rot2p_complex)
   2 H2O + YBR036C_G1M9 => 2 D-glucose + YBR036C_M9  (endoplasmic reticulum)

1668. YBR036C_ERNG_FLIV_NG_Mns1p_complex ER demanosylation I (YBR036C_ERNG_FLIV_NG_sec_Mns1p_complex)
   2 H2O + YBR036C_M9 => 2 D-mannose + YBR036C_M8  (endoplasmic reticulum)

1669. YBR036C_M8_COPII_TransM_ERGL1B_sec_Sec12p_Sar1p_Sec23p_Sec24p_Bet1p_Bos1p_complex Pre budding complex forming for soluble proteins (YBR036C_COPII_TransM_ERGL1B_sec_Sec12p_Sar1p_Sec23p_Sec24p_Bet1p_Bos1p_complex)
   H2O + GTP + YBR036C_M8 => H+ + phosphate + GDP + YBR036C_M8_COP_coated  (endoplasmic reticulum)

1670. YBR036C M9 ERAD misfold sec Kar2p complex (YBR036C_misfold_ERAD_sec_Kar2p_complex)
   10 H2O + 10 ATP + YBR036C_M9 => 10 H+ + 10 phosphate + 10 ADP + YBR036C_M9_misf  (endoplasmic reticulum)

1671. YBR036C M9 ERAD2B (YBR036C_ERAD2B)
   YBR036C_M9_misf => YBR036C_M9_misf_G1  (endoplasmic reticulum)

1672. YBR036C_M9_ER demanosylation_s_ERAD3A_sec_Mns1p_complex (YBR036C_ERAD3A_sec_Mns1p_complex)
   2 H2O + YBR036C_M9_misf_G1 => 2 D-mannose + YBR036C_M9_misf_G2  (endoplasmic reticulum)

1673. YBR036C_M9_ERNG_FL_NG_Htm1p_Pdi1P complex ER demanosylation (YBR036C_ERAD4A_sec_Mnl1p_Pdi1p_complex)
   2 H2O + YBR036C_M9_misf_G2 => 2 D-mannose + YBR036C_M9_misf_G3  (endoplasmic reticulum)

1674. YBR036C M9 GPImisfoldII (YBR036C_ERAD5B)
   YBR036C_M9_misf_G3 => YBR036C_M9_misf_G4  (endoplasmic reticulum)

1675. YBR036C M9 sec Cue1p Ubc6p Ubc7p Hrd1p Hrd3p Der1p complex (YBR036C_ERADM_sec_Cue1p_Ubc6p_Ubc7p_Hrd1p_Hrd3p_Der1p_complex)
   YBR036C_M9_misf_G4 => YBR036C_M9_misf_G5  (endoplasmic reticulum)

1676. YBR036C M9 ERADM2 sec Cue1p Ubc6p Ubc7p Doa10p complex (YBR036C_ERADM2_sec_Cue1p_Ubc6p_Ubc7p_Doa10p_complex)
   YBR036C_M9_misf_G4 => YBR036C_M9_misf_G5  (endoplasmic reticulum)

1677. YBR036C M9 cycle accumulation (YBR036C_cycle_accumulation)
   YBR036C_M9_misf => YBR036C_M9_misf2  (endoplasmic reticulum)

1678. YBR036C M9 cycle accumulation sec acc kar2p complex (YBR036C_cycle_accumulation_sec_acc_Kar2p_complex)
   100 H2O + 100 ATP + YBR036C_M9_misf2 => 100 H+ + 100 phosphate + 100 ADP + YBR036C_M9_misfolding_acc  (endoplasmic reticulum)

1679. YBR038W_ERNG_NG_OSTC_complex ER N-glycosylation (YBR038W_ERNG_NG_sec_OSTC_complex)
   3 Glucose(3)Mannose(9)GlucoseNAc(2)-PP-dolichol + YBR038W => 3 dolichyl phosphate + YBR038W_G3M9  (endoplasmic reticulum)

1680. YBR038W_ERNG_FLI_NG_Cwh41p_complex ER Glycan trimming I (YBR038W_ERNG_FLI_NG_sec_Cwh41p_complex)
   3 H2O + YBR038W_G3M9 => 3 D-glucose + YBR038W_G2M9  (endoplasmic reticulum)

1681. YBR038W_ERNG_FLII_NG_Rot2p_complex ER Glycan trimming II (YBR038W_ERNG_FLII_NG_sec_Rot2p_complex)
   3 H2O + YBR038W_G2M9 => 3 D-glucose + YBR038W_G1M9  (endoplasmic reticulum)

1682. YBR038W_ERNG_FLIII_NG_Rot2p_complex ER Glycan trimming III (YBR038W_ERNG_FLIII_NG_sec_Rot2p_complex)
   3 H2O + YBR038W_G1M9 => 3 D-glucose + YBR038W_M9  (endoplasmic reticulum)

1683. YBR038W_ERNG_FLIV_NG_Mns1p_complex ER demanosylation I (YBR038W_ERNG_FLIV_NG_sec_Mns1p_complex)
   3 H2O + YBR038W_M9 => 3 D-mannose + YBR038W_M8  (endoplasmic reticulum)

1684. YBR038W_M8_COPII_TransM_ERGL1B_sec_Sec12p_Sar1p_Sec23p_Sec24p_Bet1p_Bos1p_complex Pre budding complex forming for soluble proteins (YBR038W_COPII_TransM_ERGL1B_sec_Sec12p_Sar1p_Sec23p_Sec24p_Bet1p_Bos1p_complex)
   H2O + GTP + YBR038W_M8 => H+ + phosphate + GDP + YBR038W_M8_COP_coated  (endoplasmic reticulum)

1685. YBR038W M9 ERAD misfold sec Kar2p complex (YBR038W_misfold_ERAD_sec_Kar2p_complex)
   24 H2O + 24 ATP + YBR038W_M9 => 24 H+ + 24 phosphate + 24 ADP + YBR038W_M9_misf  (endoplasmic reticulum)

1686. YBR038W M9 ERAD2B (YBR038W_ERAD2B)
   YBR038W_M9_misf => YBR038W_M9_misf_G1  (endoplasmic reticulum)

1687. YBR038W_M9_ER demanosylation_s_ERAD3A_sec_Mns1p_complex (YBR038W_ERAD3A_sec_Mns1p_complex)
   3 H2O + YBR038W_M9_misf_G1 => 3 D-mannose + YBR038W_M9_misf_G2  (endoplasmic reticulum)

1688. YBR038W_M9_ERNG_FL_NG_Htm1p_Pdi1P complex ER demanosylation (YBR038W_ERAD4A_sec_Mnl1p_Pdi1p_complex)
   3 H2O + YBR038W_M9_misf_G2 => 3 D-mannose + YBR038W_M9_misf_G3  (endoplasmic reticulum)

1689. YBR038W M9 GPImisfoldII (YBR038W_ERAD5B)
   YBR038W_M9_misf_G3 => YBR038W_M9_misf_G4  (endoplasmic reticulum)

1690. YBR038W_M9_Survaliancecplx formation of misfoled protein_Yos9p_Hrd3p_Hrd1p_Usa1p_Der1p (YBR038W_ERADL_sec_Cue1p_Ubc6p_Ubc7p_Yos9p_Hrd1p_Hrd3p_Der1p_Usa1p_complex)
   YBR038W_M9_misf_G4 => YBR038W_M9_misf_G5  (endoplasmic reticulum)

1691. YBR038W M9 cycle accumulation (YBR038W_cycle_accumulation)
   YBR038W_M9_misf => YBR038W_M9_misf2  (endoplasmic reticulum)

1692. YBR038W M9 cycle accumulation sec acc kar2p complex (YBR038W_cycle_accumulation_sec_acc_Kar2p_complex)
   240 H2O + 240 ATP + YBR038W_M9_misf2 => 240 H+ + 240 phosphate + 240 ADP + YBR038W_M9_misfolding_acc  (endoplasmic reticulum)

1693. YBR041W_ERNG_NG_OSTC_complex ER N-glycosylation (YBR041W_ERNG_NG_sec_OSTC_complex)
   4 Glucose(3)Mannose(9)GlucoseNAc(2)-PP-dolichol + YBR041W => 4 dolichyl phosphate + YBR041W_G3M9  (endoplasmic reticulum)

1694. YBR041W_ERNG_FLI_NG_Cwh41p_complex ER Glycan trimming I (YBR041W_ERNG_FLI_NG_sec_Cwh41p_complex)
   4 H2O + YBR041W_G3M9 => 4 D-glucose + YBR041W_G2M9  (endoplasmic reticulum)

1695. YBR041W_ERNG_FLII_NG_Rot2p_complex ER Glycan trimming II (YBR041W_ERNG_FLII_NG_sec_Rot2p_complex)
   4 H2O + YBR041W_G2M9 => 4 D-glucose + YBR041W_G1M9  (endoplasmic reticulum)

1696. YBR041W_ERNG_FLIII_NG_Rot2p_complex ER Glycan trimming III (YBR041W_ERNG_FLIII_NG_sec_Rot2p_complex)
   4 H2O + YBR041W_G1M9 => 4 D-glucose + YBR041W_M9  (endoplasmic reticulum)

1697. YBR041W_ERNG_FLIV_NG_Mns1p_complex ER demanosylation I (YBR041W_ERNG_FLIV_NG_sec_Mns1p_complex)
   4 H2O + YBR041W_M9 => 4 D-mannose + YBR041W_M8  (endoplasmic reticulum)

1698. YBR041W_M8_COPII_TransM_ERGL1B_sec_Sec12p_Sar1p_Sec23p_Sec24p_Bet1p_Bos1p_complex Pre budding complex forming for soluble proteins (YBR041W_COPII_TransM_ERGL1B_sec_Sec12p_Sar1p_Sec23p_Sec24p_Bet1p_Bos1p_complex)
   H2O + GTP + YBR041W_M8 => H+ + phosphate + GDP + YBR041W_M8_COP_coated  (endoplasmic reticulum)

1699. YBR041W M9 ERAD misfold sec Kar2p complex (YBR041W_misfold_ERAD_sec_Kar2p_complex)
   17 H2O + 17 ATP + YBR041W_M9 => 17 H+ + 17 phosphate + 17 ADP + YBR041W_M9_misf  (endoplasmic reticulum)

1700. YBR041W M9 ERAD2B (YBR041W_ERAD2B)
   YBR041W_M9_misf => YBR041W_M9_misf_G1  (endoplasmic reticulum)

1701. YBR041W_M9_ER demanosylation_s_ERAD3A_sec_Mns1p_complex (YBR041W_ERAD3A_sec_Mns1p_complex)
   4 H2O + YBR041W_M9_misf_G1 => 4 D-mannose + YBR041W_M9_misf_G2  (endoplasmic reticulum)

1702. YBR041W_M9_ERNG_FL_NG_Htm1p_Pdi1P complex ER demanosylation (YBR041W_ERAD4A_sec_Mnl1p_Pdi1p_complex)
   4 H2O + YBR041W_M9_misf_G2 => 4 D-mannose + YBR041W_M9_misf_G3  (endoplasmic reticulum)

1703. YBR041W M9 GPImisfoldII (YBR041W_ERAD5B)
   YBR041W_M9_misf_G3 => YBR041W_M9_misf_G4  (endoplasmic reticulum)

1704. YBR041W_M9_Survaliancecplx formation of misfoled protein_Yos9p_Hrd3p_Hrd1p_Usa1p_Der1p (YBR041W_ERADL_sec_Cue1p_Ubc6p_Ubc7p_Yos9p_Hrd1p_Hrd3p_Der1p_Usa1p_complex)
   YBR041W_M9_misf_G4 => YBR041W_M9_misf_G5  (endoplasmic reticulum)

1705. YBR041W M9 cycle accumulation (YBR041W_cycle_accumulation)
   YBR041W_M9_misf => YBR041W_M9_misf2  (endoplasmic reticulum)

1706. YBR041W M9 cycle accumulation sec acc kar2p complex (YBR041W_cycle_accumulation_sec_acc_Kar2p_complex)
   170 H2O + 170 ATP + YBR041W_M9_misf2 => 170 H+ + 170 phosphate + 170 ADP + YBR041W_M9_misfolding_acc  (endoplasmic reticulum)

1707. YBR092C_ERNG_NG_OSTC_complex ER N-glycosylation (YBR092C_ERNG_NG_sec_OSTC_complex)
   12 Glucose(3)Mannose(9)GlucoseNAc(2)-PP-dolichol + YBR092C => 12 dolichyl phosphate + YBR092C_G3M9  (endoplasmic reticulum)

1708. YBR092C_ERNG_FLI_NG_Cwh41p_complex ER Glycan trimming I (YBR092C_ERNG_FLI_NG_sec_Cwh41p_complex)
   12 H2O + YBR092C_G3M9 => 12 D-glucose + YBR092C_G2M9  (endoplasmic reticulum)

1709. YBR092C_ERNG_FLII_NG_Rot2p_complex ER Glycan trimming II (YBR092C_ERNG_FLII_NG_sec_Rot2p_complex)
   12 H2O + YBR092C_G2M9 => 12 D-glucose + YBR092C_G1M9  (endoplasmic reticulum)

1710. YBR092C_ERNG_FLIII_NG_Rot2p_complex ER Glycan trimming III (YBR092C_ERNG_FLIII_NG_sec_Rot2p_complex)
   12 H2O + YBR092C_G1M9 => 12 D-glucose + YBR092C_M9  (endoplasmic reticulum)

1711. YBR092C_ERNG_FLIV_NG_Mns1p_complex ER demanosylation I (YBR092C_ERNG_FLIV_NG_sec_Mns1p_complex)
   12 H2O + YBR092C_M9 => 12 D-mannose + YBR092C_M8  (endoplasmic reticulum)

1712. YBR092C_M8_s_COPII_normal_ERGL1A_sec_Sec12p_Sar1p_Sec23p_Sec24p_Erv29p_Bet1p_Bos1p_complex Pre budding complex forming for soluble proteins (YBR092C_COPII_normal_ERGL1A_sec_Sec12p_Sar1p_Sec23p_Sec24p_Erv29p_Bet1p_Bos1p_complex)
   H2O + GTP + YBR092C_M8 => H+ + phosphate + GDP + YBR092C_M8_COP_coated  (endoplasmic reticulum)

1713. YBR092C M9 ERAD misfold sec Kar2p complex (YBR092C_misfold_ERAD_sec_Kar2p_complex)
   12 H2O + 12 ATP + YBR092C_M9 => 12 H+ + 12 phosphate + 12 ADP + YBR092C_M9_misf  (endoplasmic reticulum)

1714. YBR092C M9 ERAD2B (YBR092C_ERAD2B)
   YBR092C_M9_misf => YBR092C_M9_misf_G1  (endoplasmic reticulum)

1715. YBR092C_M9_ER demanosylation_s_ERAD3A_sec_Mns1p_complex (YBR092C_ERAD3A_sec_Mns1p_complex)
   12 H2O + YBR092C_M9_misf_G1 => 12 D-mannose + YBR092C_M9_misf_G2  (endoplasmic reticulum)

1716. YBR092C_M9_ERNG_FL_NG_Htm1p_Pdi1P complex ER demanosylation (YBR092C_ERAD4A_sec_Mnl1p_Pdi1p_complex)
   12 H2O + YBR092C_M9_misf_G2 => 12 D-mannose + YBR092C_M9_misf_G3  (endoplasmic reticulum)

1717. YBR092C M9 GPImisfoldII (YBR092C_ERAD5B)
   YBR092C_M9_misf_G3 => YBR092C_M9_misf_G4  (endoplasmic reticulum)

1718. YBR092C_M9_Survaliancecplx formation of misfoled protein_Yos9p_Hrd3p_Hrd1p_Usa1p_Der1p (YBR092C_ERADL_sec_Cue1p_Ubc6p_Ubc7p_Yos9p_Hrd1p_Hrd3p_Der1p_Usa1p_complex)
   YBR092C_M9_misf_G4 => YBR092C_M9_misf_G5  (endoplasmic reticulum)

1719. YBR092C M9 cycle accumulation (YBR092C_cycle_accumulation)
   YBR092C_M9_misf => YBR092C_M9_misf2  (endoplasmic reticulum)

1720. YBR092C M9 cycle accumulation sec acc kar2p complex (YBR092C_cycle_accumulation_sec_acc_Kar2p_complex)
   120 H2O + 120 ATP + YBR092C_M9_misf2 => 120 H+ + 120 phosphate + 120 ADP + YBR092C_M9_misfolding_acc  (endoplasmic reticulum)

1721. YBR093C_ERNG_NG_OSTC_complex ER N-glycosylation (YBR093C_ERNG_NG_sec_OSTC_complex)
   12 Glucose(3)Mannose(9)GlucoseNAc(2)-PP-dolichol + YBR093C => 12 dolichyl phosphate + YBR093C_G3M9  (endoplasmic reticulum)

1722. YBR093C_ERNG_FLI_NG_Cwh41p_complex ER Glycan trimming I (YBR093C_ERNG_FLI_NG_sec_Cwh41p_complex)
   12 H2O + YBR093C_G3M9 => 12 D-glucose + YBR093C_G2M9  (endoplasmic reticulum)

1723. YBR093C_ERNG_FLII_NG_Rot2p_complex ER Glycan trimming II (YBR093C_ERNG_FLII_NG_sec_Rot2p_complex)
   12 H2O + YBR093C_G2M9 => 12 D-glucose + YBR093C_G1M9  (endoplasmic reticulum)

1724. YBR093C_ERNG_FLIII_NG_Rot2p_complex ER Glycan trimming III (YBR093C_ERNG_FLIII_NG_sec_Rot2p_complex)
   12 H2O + YBR093C_G1M9 => 12 D-glucose + YBR093C_M9  (endoplasmic reticulum)

1725. YBR093C_ERNG_FLIV_NG_Mns1p_complex ER demanosylation I (YBR093C_ERNG_FLIV_NG_sec_Mns1p_complex)
   12 H2O + YBR093C_M9 => 12 D-mannose + YBR093C_M8  (endoplasmic reticulum)

1726. YBR093C_M8_s_COPII_normal_ERGL1A_sec_Sec12p_Sar1p_Sec23p_Sec24p_Erv29p_Bet1p_Bos1p_complex Pre budding complex forming for soluble proteins (YBR093C_COPII_normal_ERGL1A_sec_Sec12p_Sar1p_Sec23p_Sec24p_Erv29p_Bet1p_Bos1p_complex)
   H2O + GTP + YBR093C_M8 => H+ + phosphate + GDP + YBR093C_M8_COP_coated  (endoplasmic reticulum)

1727. YBR093C M9 ERAD misfold sec Kar2p complex (YBR093C_misfold_ERAD_sec_Kar2p_complex)
   12 H2O + 12 ATP + YBR093C_M9 => 12 H+ + 12 phosphate + 12 ADP + YBR093C_M9_misf  (endoplasmic reticulum)

1728. YBR093C M9 ERAD2B (YBR093C_ERAD2B)
   YBR093C_M9_misf => YBR093C_M9_misf_G1  (endoplasmic reticulum)

1729. YBR093C_M9_ER demanosylation_s_ERAD3A_sec_Mns1p_complex (YBR093C_ERAD3A_sec_Mns1p_complex)
   12 H2O + YBR093C_M9_misf_G1 => 12 D-mannose + YBR093C_M9_misf_G2  (endoplasmic reticulum)

1730. YBR093C_M9_ERNG_FL_NG_Htm1p_Pdi1P complex ER demanosylation (YBR093C_ERAD4A_sec_Mnl1p_Pdi1p_complex)
   12 H2O + YBR093C_M9_misf_G2 => 12 D-mannose + YBR093C_M9_misf_G3  (endoplasmic reticulum)

1731. YBR093C M9 GPImisfoldII (YBR093C_ERAD5B)
   YBR093C_M9_misf_G3 => YBR093C_M9_misf_G4  (endoplasmic reticulum)

1732. YBR093C_M9_Survaliancecplx formation of misfoled protein_Yos9p_Hrd3p_Hrd1p_Usa1p_Der1p (YBR093C_ERADL_sec_Cue1p_Ubc6p_Ubc7p_Yos9p_Hrd1p_Hrd3p_Der1p_Usa1p_complex)
   YBR093C_M9_misf_G4 => YBR093C_M9_misf_G5  (endoplasmic reticulum)

1733. YBR093C M9 cycle accumulation (YBR093C_cycle_accumulation)
   YBR093C_M9_misf => YBR093C_M9_misf2  (endoplasmic reticulum)

1734. YBR093C M9 cycle accumulation sec acc kar2p complex (YBR093C_cycle_accumulation_sec_acc_Kar2p_complex)
   120 H2O + 120 ATP + YBR093C_M9_misf2 => 120 H+ + 120 phosphate + 120 ADP + YBR093C_M9_misfolding_acc  (endoplasmic reticulum)

1735. YBR110W_ERNG_NG_OSTC_complex ER N-glycosylation (YBR110W_ERNG_NG_sec_OSTC_complex)
   3 Glucose(3)Mannose(9)GlucoseNAc(2)-PP-dolichol + YBR110W => 3 dolichyl phosphate + YBR110W_G3M9  (endoplasmic reticulum)

1736. YBR110W_ERNG_FLI_NG_Cwh41p_complex ER Glycan trimming I (YBR110W_ERNG_FLI_NG_sec_Cwh41p_complex)
   3 H2O + YBR110W_G3M9 => 3 D-glucose + YBR110W_G2M9  (endoplasmic reticulum)

1737. YBR110W_ERNG_FLII_NG_Rot2p_complex ER Glycan trimming II (YBR110W_ERNG_FLII_NG_sec_Rot2p_complex)
   3 H2O + YBR110W_G2M9 => 3 D-glucose + YBR110W_G1M9  (endoplasmic reticulum)

1738. YBR110W_ERNG_FLIII_NG_Rot2p_complex ER Glycan trimming III (YBR110W_ERNG_FLIII_NG_sec_Rot2p_complex)
   3 H2O + YBR110W_G1M9 => 3 D-glucose + YBR110W_M9  (endoplasmic reticulum)

1739. YBR110W_ERNG_FLIV_NG_Mns1p_complex ER demanosylation I (YBR110W_ERNG_FLIV_NG_sec_Mns1p_complex)
   3 H2O + YBR110W_M9 => 3 D-mannose + YBR110W_M8  (endoplasmic reticulum)

1740. YBR110W_M8_COPII_TransM_ERGL1B_sec_Sec12p_Sar1p_Sec23p_Sec24p_Bet1p_Bos1p_complex Pre budding complex forming for soluble proteins (YBR110W_COPII_TransM_ERGL1B_sec_Sec12p_Sar1p_Sec23p_Sec24p_Bet1p_Bos1p_complex)
   H2O + GTP + YBR110W_M8 => H+ + phosphate + GDP + YBR110W_M8_COP_coated  (endoplasmic reticulum)

1741. YBR110W M9 ERAD misfold sec Kar2p complex (YBR110W_misfold_ERAD_sec_Kar2p_complex)
   11 H2O + 11 ATP + YBR110W_M9 => 11 H+ + 11 phosphate + 11 ADP + YBR110W_M9_misf  (endoplasmic reticulum)

1742. YBR110W M9 ERAD2B (YBR110W_ERAD2B)
   YBR110W_M9_misf => YBR110W_M9_misf_G1  (endoplasmic reticulum)

1743. YBR110W_M9_ER demanosylation_s_ERAD3A_sec_Mns1p_complex (YBR110W_ERAD3A_sec_Mns1p_complex)
   3 H2O + YBR110W_M9_misf_G1 => 3 D-mannose + YBR110W_M9_misf_G2  (endoplasmic reticulum)

1744. YBR110W_M9_ERNG_FL_NG_Htm1p_Pdi1P complex ER demanosylation (YBR110W_ERAD4A_sec_Mnl1p_Pdi1p_complex)
   3 H2O + YBR110W_M9_misf_G2 => 3 D-mannose + YBR110W_M9_misf_G3  (endoplasmic reticulum)

1745. YBR110W M9 GPImisfoldII (YBR110W_ERAD5B)
   YBR110W_M9_misf_G3 => YBR110W_M9_misf_G4  (endoplasmic reticulum)

1746. YBR110W M9 sec Cue1p Ubc6p Ubc7p Hrd1p Hrd3p Der1p complex (YBR110W_ERADM_sec_Cue1p_Ubc6p_Ubc7p_Hrd1p_Hrd3p_Der1p_complex)
   YBR110W_M9_misf_G4 => YBR110W_M9_misf_G5  (endoplasmic reticulum)

1747. YBR110W M9 ERADM2 sec Cue1p Ubc6p Ubc7p Doa10p complex (YBR110W_ERADM2_sec_Cue1p_Ubc6p_Ubc7p_Doa10p_complex)
   YBR110W_M9_misf_G4 => YBR110W_M9_misf_G5  (endoplasmic reticulum)

1748. YBR110W M9 cycle accumulation (YBR110W_cycle_accumulation)
   YBR110W_M9_misf => YBR110W_M9_misf2  (endoplasmic reticulum)

1749. YBR110W M9 cycle accumulation sec acc kar2p complex (YBR110W_cycle_accumulation_sec_acc_Kar2p_complex)
   110 H2O + 110 ATP + YBR110W_M9_misf2 => 110 H+ + 110 phosphate + 110 ADP + YBR110W_M9_misfolding_acc  (endoplasmic reticulum)

1750. YBR229C_ERNG_NG_OSTC_complex ER N-glycosylation (YBR229C_ERNG_NG_sec_OSTC_complex)
   11 Glucose(3)Mannose(9)GlucoseNAc(2)-PP-dolichol + YBR229C => 11 dolichyl phosphate + YBR229C_G3M9  (endoplasmic reticulum)

1751. YBR229C_ERNG_FLI_NG_Cwh41p_complex ER Glycan trimming I (YBR229C_ERNG_FLI_NG_sec_Cwh41p_complex)
   11 H2O + YBR229C_G3M9 => 11 D-glucose + YBR229C_G2M9  (endoplasmic reticulum)

1752. YBR229C_ERNG_FLII_NG_Rot2p_complex ER Glycan trimming II (YBR229C_ERNG_FLII_NG_sec_Rot2p_complex)
   11 H2O + YBR229C_G2M9 => 11 D-glucose + YBR229C_G1M9  (endoplasmic reticulum)

1753. YBR229C_ERNG_FLIII_NG_Rot2p_complex ER Glycan trimming III (YBR229C_ERNG_FLIII_NG_sec_Rot2p_complex)
   11 H2O + YBR229C_G1M9 => 11 D-glucose + YBR229C_M9  (endoplasmic reticulum)

1754. YBR229C_ERNG_FLIV_NG_Mns1p_complex ER demanosylation I (YBR229C_ERNG_FLIV_NG_sec_Mns1p_complex)
   11 H2O + YBR229C_M9 => 11 D-mannose + YBR229C_M8  (endoplasmic reticulum)

1755. YBR229C_M8_s_COPII_normal_ERGL1A_sec_Sec12p_Sar1p_Sec23p_Sec24p_Erv29p_Bet1p_Bos1p_complex Pre budding complex forming for soluble proteins (YBR229C_COPII_normal_ERGL1A_sec_Sec12p_Sar1p_Sec23p_Sec24p_Erv29p_Bet1p_Bos1p_complex)
   H2O + GTP + YBR229C_M8 => H+ + phosphate + GDP + YBR229C_M8_COP_coated  (endoplasmic reticulum)

1756. YBR229C M9 ERAD misfold sec Kar2p complex (YBR229C_misfold_ERAD_sec_Kar2p_complex)
   24 H2O + 24 ATP + YBR229C_M9 => 24 H+ + 24 phosphate + 24 ADP + YBR229C_M9_misf  (endoplasmic reticulum)

1757. YBR229C M9 ERAD2B (YBR229C_ERAD2B)
   YBR229C_M9_misf => YBR229C_M9_misf_G1  (endoplasmic reticulum)

1758. YBR229C_M9_ER demanosylation_s_ERAD3A_sec_Mns1p_complex (YBR229C_ERAD3A_sec_Mns1p_complex)
   11 H2O + YBR229C_M9_misf_G1 => 11 D-mannose + YBR229C_M9_misf_G2  (endoplasmic reticulum)

1759. YBR229C_M9_ERNG_FL_NG_Htm1p_Pdi1P complex ER demanosylation (YBR229C_ERAD4A_sec_Mnl1p_Pdi1p_complex)
   11 H2O + YBR229C_M9_misf_G2 => 11 D-mannose + YBR229C_M9_misf_G3  (endoplasmic reticulum)

1760. YBR229C M9 GPImisfoldII (YBR229C_ERAD5B)
   YBR229C_M9_misf_G3 => YBR229C_M9_misf_G4  (endoplasmic reticulum)

1761. YBR229C_M9_Survaliancecplx formation of misfoled protein_Yos9p_Hrd3p_Hrd1p_Usa1p_Der1p (YBR229C_ERADL_sec_Cue1p_Ubc6p_Ubc7p_Yos9p_Hrd1p_Hrd3p_Der1p_Usa1p_complex)
   YBR229C_M9_misf_G4 => YBR229C_M9_misf_G5  (endoplasmic reticulum)

1762. YBR229C M9 cycle accumulation (YBR229C_cycle_accumulation)
   YBR229C_M9_misf => YBR229C_M9_misf2  (endoplasmic reticulum)

1763. YBR229C M9 cycle accumulation sec acc kar2p complex (YBR229C_cycle_accumulation_sec_acc_Kar2p_complex)
   240 H2O + 240 ATP + YBR229C_M9_misf2 => 240 H+ + 240 phosphate + 240 ADP + YBR229C_M9_misfolding_acc  (endoplasmic reticulum)

1764. YBR241C_ERNG_NG_OSTC_complex ER N-glycosylation (YBR241C_ERNG_NG_sec_OSTC_complex)
   Glucose(3)Mannose(9)GlucoseNAc(2)-PP-dolichol + YBR241C => dolichyl phosphate + YBR241C_G3M9  (endoplasmic reticulum)

1765. YBR241C_ERNG_FLI_NG_Cwh41p_complex ER Glycan trimming I (YBR241C_ERNG_FLI_NG_sec_Cwh41p_complex)
   H2O + YBR241C_G3M9 => D-glucose + YBR241C_G2M9  (endoplasmic reticulum)

1766. YBR241C_ERNG_FLII_NG_Rot2p_complex ER Glycan trimming II (YBR241C_ERNG_FLII_NG_sec_Rot2p_complex)
   H2O + YBR241C_G2M9 => D-glucose + YBR241C_G1M9  (endoplasmic reticulum)

1767. YBR241C_ERNG_FLIII_NG_Rot2p_complex ER Glycan trimming III (YBR241C_ERNG_FLIII_NG_sec_Rot2p_complex)
   H2O + YBR241C_G1M9 => D-glucose + YBR241C_M9  (endoplasmic reticulum)

1768. YBR241C_ERNG_FLIV_NG_Mns1p_complex ER demanosylation I (YBR241C_ERNG_FLIV_NG_sec_Mns1p_complex)
   H2O + YBR241C_M9 => D-mannose + YBR241C_M8  (endoplasmic reticulum)

1769. YBR241C_M8_COPII_TransM_ERGL1B_sec_Sec12p_Sar1p_Sec23p_Sec24p_Bet1p_Bos1p_complex Pre budding complex forming for soluble proteins (YBR241C_COPII_TransM_ERGL1B_sec_Sec12p_Sar1p_Sec23p_Sec24p_Bet1p_Bos1p_complex)
   H2O + GTP + YBR241C_M8 => H+ + phosphate + GDP + YBR241C_M8_COP_coated  (endoplasmic reticulum)

1770. YBR241C M9 ERAD misfold sec Kar2p complex (YBR241C_misfold_ERAD_sec_Kar2p_complex)
   12 H2O + 12 ATP + YBR241C_M9 => 12 H+ + 12 phosphate + 12 ADP + YBR241C_M9_misf  (endoplasmic reticulum)

1771. YBR241C M9 ERAD2B (YBR241C_ERAD2B)
   YBR241C_M9_misf => YBR241C_M9_misf_G1  (endoplasmic reticulum)

1772. YBR241C_M9_ER demanosylation_s_ERAD3A_sec_Mns1p_complex (YBR241C_ERAD3A_sec_Mns1p_complex)
   H2O + YBR241C_M9_misf_G1 => D-mannose + YBR241C_M9_misf_G2  (endoplasmic reticulum)

1773. YBR241C_M9_ERNG_FL_NG_Htm1p_Pdi1P complex ER demanosylation (YBR241C_ERAD4A_sec_Mnl1p_Pdi1p_complex)
   H2O + YBR241C_M9_misf_G2 => D-mannose + YBR241C_M9_misf_G3  (endoplasmic reticulum)

1774. YBR241C M9 GPImisfoldII (YBR241C_ERAD5B)
   YBR241C_M9_misf_G3 => YBR241C_M9_misf_G4  (endoplasmic reticulum)

1775. YBR241C_M9_Survaliancecplx formation of misfoled protein_Yos9p_Hrd3p_Hrd1p_Usa1p_Der1p (YBR241C_ERADL_sec_Cue1p_Ubc6p_Ubc7p_Yos9p_Hrd1p_Hrd3p_Der1p_Usa1p_complex)
   YBR241C_M9_misf_G4 => YBR241C_M9_misf_G5  (endoplasmic reticulum)

1776. YBR241C M9 cycle accumulation (YBR241C_cycle_accumulation)
   YBR241C_M9_misf => YBR241C_M9_misf2  (endoplasmic reticulum)

1777. YBR241C M9 cycle accumulation sec acc kar2p complex (YBR241C_cycle_accumulation_sec_acc_Kar2p_complex)
   120 H2O + 120 ATP + YBR241C_M9_misf2 => 120 H+ + 120 phosphate + 120 ADP + YBR241C_M9_misfolding_acc  (endoplasmic reticulum)

1778. YBR293W_ERNG_NG_OSTC_complex ER N-glycosylation (YBR293W_ERNG_NG_sec_OSTC_complex)
   Glucose(3)Mannose(9)GlucoseNAc(2)-PP-dolichol + YBR293W => dolichyl phosphate + YBR293W_G3M9  (endoplasmic reticulum)

1779. YBR293W_ERNG_FLI_NG_Cwh41p_complex ER Glycan trimming I (YBR293W_ERNG_FLI_NG_sec_Cwh41p_complex)
   H2O + YBR293W_G3M9 => D-glucose + YBR293W_G2M9  (endoplasmic reticulum)

1780. YBR293W_ERNG_FLII_NG_Rot2p_complex ER Glycan trimming II (YBR293W_ERNG_FLII_NG_sec_Rot2p_complex)
   H2O + YBR293W_G2M9 => D-glucose + YBR293W_G1M9  (endoplasmic reticulum)

1781. YBR293W_ERNG_FLIII_NG_Rot2p_complex ER Glycan trimming III (YBR293W_ERNG_FLIII_NG_sec_Rot2p_complex)
   H2O + YBR293W_G1M9 => D-glucose + YBR293W_M9  (endoplasmic reticulum)

1782. YBR293W_ERNG_FLIV_NG_Mns1p_complex ER demanosylation I (YBR293W_ERNG_FLIV_NG_sec_Mns1p_complex)
   H2O + YBR293W_M9 => D-mannose + YBR293W_M8  (endoplasmic reticulum)

1783. YBR293W_M8_COPII_TransM_ERGL1B_sec_Sec12p_Sar1p_Sec23p_Sec24p_Bet1p_Bos1p_complex Pre budding complex forming for soluble proteins (YBR293W_COPII_TransM_ERGL1B_sec_Sec12p_Sar1p_Sec23p_Sec24p_Bet1p_Bos1p_complex)
   H2O + GTP + YBR293W_M8 => H+ + phosphate + GDP + YBR293W_M8_COP_coated  (endoplasmic reticulum)

1784. YBR293W M9 ERAD misfold sec Kar2p complex (YBR293W_misfold_ERAD_sec_Kar2p_complex)
   12 H2O + 12 ATP + YBR293W_M9 => 12 H+ + 12 phosphate + 12 ADP + YBR293W_M9_misf  (endoplasmic reticulum)

1785. YBR293W M9 ERAD2B (YBR293W_ERAD2B)
   YBR293W_M9_misf => YBR293W_M9_misf_G1  (endoplasmic reticulum)

1786. YBR293W_M9_ER demanosylation_s_ERAD3A_sec_Mns1p_complex (YBR293W_ERAD3A_sec_Mns1p_complex)
   H2O + YBR293W_M9_misf_G1 => D-mannose + YBR293W_M9_misf_G2  (endoplasmic reticulum)

1787. YBR293W_M9_ERNG_FL_NG_Htm1p_Pdi1P complex ER demanosylation (YBR293W_ERAD4A_sec_Mnl1p_Pdi1p_complex)
   H2O + YBR293W_M9_misf_G2 => D-mannose + YBR293W_M9_misf_G3  (endoplasmic reticulum)

1788. YBR293W M9 GPImisfoldII (YBR293W_ERAD5B)
   YBR293W_M9_misf_G3 => YBR293W_M9_misf_G4  (endoplasmic reticulum)

1789. YBR293W_M9_Survaliancecplx formation of misfoled protein_Yos9p_Hrd3p_Hrd1p_Usa1p_Der1p (YBR293W_ERADL_sec_Cue1p_Ubc6p_Ubc7p_Yos9p_Hrd1p_Hrd3p_Der1p_Usa1p_complex)
   YBR293W_M9_misf_G4 => YBR293W_M9_misf_G5  (endoplasmic reticulum)

1790. YBR293W M9 cycle accumulation (YBR293W_cycle_accumulation)
   YBR293W_M9_misf => YBR293W_M9_misf2  (endoplasmic reticulum)

1791. YBR293W M9 cycle accumulation sec acc kar2p complex (YBR293W_cycle_accumulation_sec_acc_Kar2p_complex)
   120 H2O + 120 ATP + YBR293W_M9_misf2 => 120 H+ + 120 phosphate + 120 ADP + YBR293W_M9_misfolding_acc  (endoplasmic reticulum)

1792. YBR294W_ERNG_NG_OSTC_complex ER N-glycosylation (YBR294W_ERNG_NG_sec_OSTC_complex)
   7 Glucose(3)Mannose(9)GlucoseNAc(2)-PP-dolichol + YBR294W => 7 dolichyl phosphate + YBR294W_G3M9  (endoplasmic reticulum)

1793. YBR294W_ERNG_FLI_NG_Cwh41p_complex ER Glycan trimming I (YBR294W_ERNG_FLI_NG_sec_Cwh41p_complex)
   7 H2O + YBR294W_G3M9 => 7 D-glucose + YBR294W_G2M9  (endoplasmic reticulum)

1794. YBR294W_ERNG_FLII_NG_Rot2p_complex ER Glycan trimming II (YBR294W_ERNG_FLII_NG_sec_Rot2p_complex)
   7 H2O + YBR294W_G2M9 => 7 D-glucose + YBR294W_G1M9  (endoplasmic reticulum)

1795. YBR294W_ERNG_FLIII_NG_Rot2p_complex ER Glycan trimming III (YBR294W_ERNG_FLIII_NG_sec_Rot2p_complex)
   7 H2O + YBR294W_G1M9 => 7 D-glucose + YBR294W_M9  (endoplasmic reticulum)

1796. YBR294W_ERNG_FLIV_NG_Mns1p_complex ER demanosylation I (YBR294W_ERNG_FLIV_NG_sec_Mns1p_complex)
   7 H2O + YBR294W_M9 => 7 D-mannose + YBR294W_M8  (endoplasmic reticulum)

1797. YBR294W_M8_COPII_TransM_ERGL1B_sec_Sec12p_Sar1p_Sec23p_Sec24p_Bet1p_Bos1p_complex Pre budding complex forming for soluble proteins (YBR294W_COPII_TransM_ERGL1B_sec_Sec12p_Sar1p_Sec23p_Sec24p_Bet1p_Bos1p_complex)
   H2O + GTP + YBR294W_M8 => H+ + phosphate + GDP + YBR294W_M8_COP_coated  (endoplasmic reticulum)

1798. YBR294W M9 ERAD misfold sec Kar2p complex (YBR294W_misfold_ERAD_sec_Kar2p_complex)
   22 H2O + 22 ATP + YBR294W_M9 => 22 H+ + 22 phosphate + 22 ADP + YBR294W_M9_misf  (endoplasmic reticulum)

1799. YBR294W M9 ERAD2B (YBR294W_ERAD2B)
   YBR294W_M9_misf => YBR294W_M9_misf_G1  (endoplasmic reticulum)

1800. YBR294W_M9_ER demanosylation_s_ERAD3A_sec_Mns1p_complex (YBR294W_ERAD3A_sec_Mns1p_complex)
   7 H2O + YBR294W_M9_misf_G1 => 7 D-mannose + YBR294W_M9_misf_G2  (endoplasmic reticulum)

1801. YBR294W_M9_ERNG_FL_NG_Htm1p_Pdi1P complex ER demanosylation (YBR294W_ERAD4A_sec_Mnl1p_Pdi1p_complex)
   7 H2O + YBR294W_M9_misf_G2 => 7 D-mannose + YBR294W_M9_misf_G3  (endoplasmic reticulum)

1802. YBR294W M9 GPImisfoldII (YBR294W_ERAD5B)
   YBR294W_M9_misf_G3 => YBR294W_M9_misf_G4  (endoplasmic reticulum)

1803. YBR294W_M9_Survaliancecplx formation of misfoled protein_Yos9p_Hrd3p_Hrd1p_Usa1p_Der1p (YBR294W_ERADL_sec_Cue1p_Ubc6p_Ubc7p_Yos9p_Hrd1p_Hrd3p_Der1p_Usa1p_complex)
   YBR294W_M9_misf_G4 => YBR294W_M9_misf_G5  (endoplasmic reticulum)

1804. YBR294W M9 cycle accumulation (YBR294W_cycle_accumulation)
   YBR294W_M9_misf => YBR294W_M9_misf2  (endoplasmic reticulum)

1805. YBR294W M9 cycle accumulation sec acc kar2p complex (YBR294W_cycle_accumulation_sec_acc_Kar2p_complex)
   220 H2O + 220 ATP + YBR294W_M9_misf2 => 220 H+ + 220 phosphate + 220 ADP + YBR294W_M9_misfolding_acc  (endoplasmic reticulum)

1806. YCL043C_DSB_ERNG_NG_OSTC_complex ER N-glycosylation (YCL043C_ERNG_NG_sec_OSTC_complex)
   5 Glucose(3)Mannose(9)GlucoseNAc(2)-PP-dolichol + YCL043C_DSB => 5 dolichyl phosphate + YCL043C_DSB_G3M9  (endoplasmic reticulum)

1807. YCL043C_DSB_ERNG_FLI_NG_Cwh41p_complex ER Glycan trimming I (YCL043C_ERNG_FLI_NG_sec_Cwh41p_complex)
   5 H2O + YCL043C_DSB_G3M9 => 5 D-glucose + YCL043C_DSB_G2M9  (endoplasmic reticulum)

1808. YCL043C_DSB_ERNG_FLII_NG_Rot2p_complex ER Glycan trimming II (YCL043C_ERNG_FLII_NG_sec_Rot2p_complex)
   5 H2O + YCL043C_DSB_G2M9 => 5 D-glucose + YCL043C_DSB_G1M9  (endoplasmic reticulum)

1809. YCL043C_DSB_ERNG_FLIII_NG_Rot2p_complex ER Glycan trimming III (YCL043C_ERNG_FLIII_NG_sec_Rot2p_complex)
   5 H2O + YCL043C_DSB_G1M9 => 5 D-glucose + YCL043C_DSB_M9  (endoplasmic reticulum)

1810. YCL043C_DSB_ERNG_FLIV_NG_Mns1p_complex ER demanosylation I (YCL043C_ERNG_FLIV_NG_sec_Mns1p_complex)
   5 H2O + YCL043C_DSB_M9 => 5 D-mannose + YCL043C_DSB_M8  (endoplasmic reticulum)

1811. YCL043C_DSB_M8_s_COPII_normal_ERGL1A_sec_Sec12p_Sar1p_Sec23p_Sec24p_Erv29p_Bet1p_Bos1p_complex Pre budding complex forming for soluble proteins (YCL043C_COPII_normal_ERGL1A_sec_Sec12p_Sar1p_Sec23p_Sec24p_Erv29p_Bet1p_Bos1p_complex)
   H2O + GTP + YCL043C_DSB_M8 => H+ + phosphate + GDP + YCL043C_DSB_M8_COP_coated  (endoplasmic reticulum)

1812. YCL043C DSB M9 ERAD misfold sec Kar2p complex (YCL043C_misfold_ERAD_sec_Kar2p_complex)
   13 H2O + 13 ATP + YCL043C_DSB_M9 => 13 H+ + 13 phosphate + 13 ADP + YCL043C_DSB_M9_misf  (endoplasmic reticulum)

1813. YCL043C DSB M9 ERAD2A sec Pdi1p complex (YCL043C_ERAD2A_sec_Pdi1p_complex)
   4 glutathione + YCL043C_DSB_M9_misf => 4 H+ + 2 glutathione disulfide + YCL043C_DSB_M9_misf_G1  (endoplasmic reticulum)

1814. YCL043C_DSB_M9_ER demanosylation_s_ERAD3A_sec_Mns1p_complex (YCL043C_ERAD3A_sec_Mns1p_complex)
   5 H2O + YCL043C_DSB_M9_misf_G1 => 5 D-mannose + YCL043C_DSB_M9_misf_G2  (endoplasmic reticulum)

1815. YCL043C_DSB_M9_ERNG_FL_NG_Htm1p_Pdi1P complex ER demanosylation (YCL043C_ERAD4A_sec_Mnl1p_Pdi1p_complex)
   5 H2O + YCL043C_DSB_M9_misf_G2 => 5 D-mannose + YCL043C_DSB_M9_misf_G3  (endoplasmic reticulum)

1816. YCL043C DSB M9 GPImisfoldII (YCL043C_ERAD5B)
   YCL043C_DSB_M9_misf_G3 => YCL043C_DSB_M9_misf_G4  (endoplasmic reticulum)

1817. YCL043C_DSB_M9_Survaliancecplx formation of misfoled protein_Yos9p_Hrd3p_Hrd1p_Usa1p_Der1p (YCL043C_ERADL_sec_Cue1p_Ubc6p_Ubc7p_Yos9p_Hrd1p_Hrd3p_Der1p_Usa1p_complex)
   YCL043C_DSB_M9_misf_G4 => YCL043C_DSB_M9_misf_G5  (endoplasmic reticulum)

1818. YCL043C DSB M9 cycle accumulation sec pdi1p ero1p complex (YCL043C_cycle_accumulation_sec_pdi1p_ero1p_complex)
   20 oxygen + 40 glutathione + YCL043C_DSB_M9_misf => 20 glutathione disulfide + 20 hydrogen peroxide + YCL043C_DSB_M9_misf2  (endoplasmic reticulum)

1819. YCL043C DSB M9 cycle accumulation sec acc kar2p complex (YCL043C_cycle_accumulation_sec_acc_Kar2p_complex)
   130 H2O + 130 ATP + YCL043C_DSB_M9_misf2 => 130 H+ + 130 phosphate + 130 ADP + YCL043C_DSB_M9_misfolding_acc  (endoplasmic reticulum)

1820. YCL052C_ERNG_NG_OSTC_complex ER N-glycosylation (YCL052C_ERNG_NG_sec_OSTC_complex)
   5 Glucose(3)Mannose(9)GlucoseNAc(2)-PP-dolichol + YCL052C => 5 dolichyl phosphate + YCL052C_G3M9  (endoplasmic reticulum)

1821. YCL052C_ERNG_FLI_NG_Cwh41p_complex ER Glycan trimming I (YCL052C_ERNG_FLI_NG_sec_Cwh41p_complex)
   5 H2O + YCL052C_G3M9 => 5 D-glucose + YCL052C_G2M9  (endoplasmic reticulum)

1822. YCL052C_ERNG_FLII_NG_Rot2p_complex ER Glycan trimming II (YCL052C_ERNG_FLII_NG_sec_Rot2p_complex)
   5 H2O + YCL052C_G2M9 => 5 D-glucose + YCL052C_G1M9  (endoplasmic reticulum)

1823. YCL052C_ERNG_FLIII_NG_Rot2p_complex ER Glycan trimming III (YCL052C_ERNG_FLIII_NG_sec_Rot2p_complex)
   5 H2O + YCL052C_G1M9 => 5 D-glucose + YCL052C_M9  (endoplasmic reticulum)

1824. YCL052C_ERNG_FLIV_NG_Mns1p_complex ER demanosylation I (YCL052C_ERNG_FLIV_NG_sec_Mns1p_complex)
   5 H2O + YCL052C_M9 => 5 D-mannose + YCL052C_M8  (endoplasmic reticulum)